One subsystem of Model Exported from COBRA Toolbox (emilpaulitz/PCM), a genome-scale metabolic model of an organism or community that the file does not name: 12 reactions and 8 genes.

1. 5-methyltetrahydropteroyltri-L-glutamate:L-selenohomocysteine Se-methyltransferase
   5-Methyltetrahydropteroyltri-L-glutamate + Selenohomocysteine -> Tetrahydropteroyltri-L-glutamate + L-Selenomethionine  (chloroplast)
   Genes: ATBay_0_5G28410

2. hydrogen selenide:NADP+ oxidoreductase, EC 1.8.1.9
   3 NADPH + 5 H+, proton + Selenite -> 3 H2O, water + 3 NADP+ + Hydrogen selenide  (chloroplast)
   Genes: ATBay_0_2G40950

3. Hydrogen-sulfide:ferredoxin oxidoreductase, EC 1.8.7.1
   3 H2O, water + 6 Oxidized ferredoxin + Hydrogen selenide -> 8 H+, proton + 6 Reduced ferredoxin + Selenite  (chloroplast)
   Genes: ATBay_0_5G13430

4. L-selenocysteine selenide-lyase (L-alanine-forming), EC 4.4.1.16
   NADH + H+, proton + L-Selenocysteine -> L-Alanine + Hydrogen selenide + NAD+  (chloroplast)
   Genes: ATBay_0_1G17400

5. L-selenocysteine selenide-lyase (L-alanine-forming) (reversible), EC 4.4.1.16
   L-Alanine + Hydrogen selenide + NAD+ -> NADH + H+, proton + L-Selenocysteine  (chloroplast)
   Genes: ATBay_0_1G17400

6. Hydrogen-sulfide:ferredoxin oxidoreductase (reversible), EC 1.8.7.1
   8 H+, proton + 6 Reduced ferredoxin + Selenite -> 3 H2O, water + 6 Oxidized ferredoxin + Hydrogen selenide  (chloroplast)
   Genes: ATBay_0_5G13430

7. methaneselenol:NADP+ oxidoreductase (reversible)
   2 H2O, water + 2 NADP+ + Methaneselenol -> 2 NADPH + 2 H+, proton + Methylselenic acid  (chloroplast)
   Genes: ATBay_0_2G40950

8. ATP:selenate adenylyltransferase
   Adenosine 5-triphosphate + H+, proton + Selenate -> Diphosphate, Pyrophosphate + Adenylyl selenate  (chloroplast)
   Genes: ATBay_0_3G32170
   Note: Imported from aragem model, gpr from Uniprot

9. ATP:selenate adenylyltransferase
   Adenosine 5-triphosphate + H+, proton + Selenate -> Diphosphate, Pyrophosphate + Adenylyl selenate  (chloroplast)
   Genes: ATBay_0_4G21750
   Note: Imported from aragem model, gpr from Uniprot

10. ATP:selenate adenylyltransferase
   Adenosine 5-triphosphate + H+, proton + Selenate -> Diphosphate, Pyrophosphate + Adenylyl selenate  (chloroplast)
   Genes: ATBay_0_5G42820
   Note: Imported from aragem model, gpr from Uniprot

11. methaneselenol:NADP+ oxidoreductase
   2 NADPH + 2 H+, proton + Methylselenic acid -> 2 H2O, water + 2 NADP+ + Methaneselenol  (chloroplast)
   Genes: ATBay_0_2G40950

12. O3-Acetyl-L-serine acetate-lyase (adding hydrogen sulfide), EC 2.5.1.47
   O-Acetyl-L-serine + Hydrogen selenide -> Acetate + H+, proton + L-Selenocysteine  (chloroplast)
   Genes: ATBay_0_2G43060

Genes: ATBay_0_2G40950, ATBay_0_1G17400, ATBay_0_5G13430, ATBay_0_2G43060, ATBay_0_3G32170, ATBay_0_4G21750, ATBay_0_5G42820, ATBay_0_5G28410

Subsystem: Selenocompound metabolism